AGORA2 Staphylococcus aureus M1556: Phenylalanine metabolism
Organism: Staphylococcus aureus M1556
11 reactions and 11 genes.

reaction | equation | compartment | EC | gene rule | PMID
DDPA: 3-deoxy-D-arabino-heptulosonate 7-phosphate synthetase | D-Erythrose 4-phosphate + Water + Phosphoenolpyruvate -> 2-Dehydro-3-deoxy-D-arabino-heptonate 7-phosphate + hydrogenphosphate | cytosol | 4.1.2.15 | unknown gene and UEM_RS12095 and unknown gene | -
DHQS: 3-dehydroquinate synthase | 2-Dehydro-3-deoxy-D-arabino-heptonate 7-phosphate -> 3-Dehydroquinate + hydrogenphosphate | cytosol | 4.2.3.4 | UEM_RS10740 | -
DHQTi: 3-dehydroquinate dehydratase, irreversible | 3-Dehydroquinate -> 3-Dehydroshikimate + Water | cytosol | 4.2.1.10 | UEM_RS07715 | -
SHK3Dr: shikimate dehydrogenase | 3-Dehydroshikimate + proton + Nicotinamide adenine dinucleotide phosphate - reduced <-> Nicotinamide adenine dinucleotide phosphate + Shikimate | cytosol | 1.1.1.25 | UEM_RS11420 | -
SHKK: shikimate kinase | ATP + Shikimate -> ADP + proton + Shikimate 5-phosphate | cytosol | 2.7.1.71 | 1158503.3.1408_1.peg | -
PSCVT: 3-phosphoshikimate 1-carboxyvinyltransferase | Phosphoenolpyruvate + Shikimate 5-phosphate <-> 5-O-(1-Carboxyvinyl)-3-phosphoshikimate + hydrogenphosphate | cytosol | 2.5.1.19 | 1158503.3.1332_6.peg | -
CHORS: chorismate synthase | 5-O-(1-Carboxyvinyl)-3-phosphoshikimate -> chorismate + hydrogenphosphate | cytosol | 4.2.3.5 | 1158503.3.1334.peg | -
CHORM: chorismate mutase | chorismate -> Prephenate | cytosol | 5.4.99.5 | 1158503.3.1612_10.peg | -
LARGNAT: L-arogenate:2-oxoglutarate aminotransferase | L-Arogenate + Oxaloacetate <-> L-aspartate + Prephenate | cytosol | 2.6.1.57 | 1158503.3.1875_21.peg or 1158503.3.642_17.peg | -
PPNDH: prephenate dehydratase | proton + Prephenate -> Carbon dioxide + Water + keto-phenylpyruvate | cytosol | 4.2.1.51 | 1158503.3.1854_13.peg | -
PHETA1: Phenylalanine Transaminase | 2-Oxoglutarate + L-phenylalanine <-> L-glutamate + keto-phenylpyruvate | cytosol | 2.6.1.1, 2.6.1.42, 2.6.1.5, 2.6.1.57, 2.6.1.58, 2.6.1.9 | 1158503.3.1875_21.peg or 1158503.3.642_17.peg | -